Cardiolipin Biosynthesis CL(14:0/16:1(9Z)/18:1(11Z)/20:3(5Z,8Z,11Z)) (SMP0082940, PW083958)

Organism: Caenorhabditis elegans
Category: Metabolic

Summary:
Cardiolipin (CL) is an important component of the inner mitochondrial membrane where it constitutes about 20% of the total lipid composition. It is essential for the optimal function of numerous enzymes that are involved in mitochondrial energy metabolism (Wikipedia). Cardiolipin biosynthesis occurs mainly in the mitochondria, but there also exists an alternative synthesis route for CDP-diacylglycerol that takes place in the endoplasmic reticulum. This second route may supplement this pathway. All membrane-localized enzymes are coloured dark green in the image. First, dihydroxyacetone phosphate (or glycerone phosphate) from glycolysis is used by the cytosolic enzyme glycerol-3-phosphate dehydrogenase [NAD(+)] to synthesize sn-glycerol 3-phosphate. Second, the mitochondrial outer membrane enzyme glycerol-3-phosphate acyltransferase esterifies an acyl-group to the sn-1 position of sn-glycerol 3-phosphate to form 1-acyl-sn-glycerol 3-phosphate (lysophosphatidic acid or LPA). Third, the enzyme 1-acyl-sn-glycerol-3-phosphate acyltransferase converts LPA into phosphatidic acid (PA or 1,2-diacyl-sn-glycerol 3-phosphate) by esterifying an acyl-group to the sn-2 position of the glycerol backbone. PA is then transferred to the inner mitochondrial membrane to continue cardiolipin synthesis. Fourth, magnesium-dependent phosphatidate cytidylyltransferase catalyzes the conversion of PA into CDP-diacylglycerol. Fifth, CDP-diacylglycerol--glycerol-3-phosphate 3-phosphatidyltransferase synthesizes phosphatidylglycerophosphate (PGP). Sixth, phosphatidylglycerophosphatase and protein-tyrosine phosphatase dephosphorylates PGP to form phosphatidylglycerol (PG). Last, cardiolipin synthase catalyzes the synthesis of cardiolipin by transferring a phosphatidyl group from a second CDP-diacylglycerol to PG.

Reactions and transport:
1. NADH + Dihydroxyacetone phosphate + Hydrogen Ion => NAD + Glycerol 3-phosphate; catalysed by Glycerol-3-phosphate dehydrogenase [NAD(+)], cytoplasmic (gpdh-2)
2. Tetradecanoyl-CoA + Glycerol 3-phosphate => Coenzyme A + LPA(14:0/0:0); catalysed by Probable glycerol-3-phosphate acyltransferase, mitochondrial (acl-6)
3. LPA(14:0/0:0) + Palmitoleyl-CoA => Coenzyme A + PA(14:0/16:1(9Z)); catalysed by Putative 1-acyl-sn-glycerol-3-phosphate acyltransferase acl-1 (acl-1)
4. Transport: PA(14:0/16:1(9Z)) [Mitochondrial Outer Membrane] => PA(14:0/16:1(9Z)) [Mitochondrial Inner Membrane]
5. Cytidine triphosphate + PA(14:0/16:1(9Z)) => CDP-DG(14:0/16:1(9Z)) + Pyrophosphate; catalysed by Phosphatidate cytidylyltransferase (cdgs-1); EC 2.7.7.41
6. CDP-DG(14:0/16:1(9Z)) + Glycerol 3-phosphate => Cytidine monophosphate + PGP(14:0/16:1(9Z)); catalysed by CDP-diacylglycerol--glycerol-3-phosphate 3-phosphatidyltransferase (pgs-1); EC 2.7.8.5
7. Water + PGP(14:0/16:1(9Z)) => PG(14:0/16:1(9Z)) + Phosphate; catalysed by Uncharacterized protein (F13D11.3)
8. CDP-DG(18:1(11Z)/20:3(5Z,8Z,11Z)) + PG(14:0/16:1(9Z)) => Cytidine monophosphate + CL(14:0/16:1(9Z)/18:1(11Z)/20:3(5Z,8Z,11Z)); catalysed by Probable cardiolipin synthase (CMP-forming) (crls-1)

Linked pathways:
Glycolysis via Dihydroxyacetone phosphate

Proteins:
Probable glycerol-3-phosphate dehydrogenase 2 (gpdh-2, P34517); Probable cardiolipin synthase (CMP-forming) (crls-1, O01916); Uncharacterized protein (F13D11.3, Q19388); CDP-diacylglycerol--glycerol-3-phosphate 3-phosphatidyltransferase (pgs-1, Q9BL79); Phosphatidate cytidylyltransferase (cdgs-1, P53439); Putative 1-acyl-sn-glycerol-3-phosphate acyltransferase acl-1 (acl-1, Q93841); Probable glycerol-3-phosphate acyltransferase, mitochondrial (acl-6, Q22949)

Metabolites:
CDP-DG(14:0/16:1(9Z)); CDP-DG(18:1(11Z)/20:3(5Z,8Z,11Z)); CL(14:0/16:1(9Z)/18:1(11Z)/20:3(5Z,8Z,11Z)); Coenzyme A; Cytidine monophosphate; Cytidine triphosphate; Dihydroxyacetone phosphate; Glycerol 3-phosphate; Hydrogen Ion; LPA(14:0/0:0); NAD; NADH; PA(14:0/16:1(9Z)); PG(14:0/16:1(9Z)); PGP(14:0/16:1(9Z)); Palmitoleyl-CoA; Phosphate; Pyrophosphate; Tetradecanoyl-CoA; Water